One subsystem of Path2Models BMID000000141758, a genome-scale metabolic model of Bradyrhizobium sp. (strain BTAi1 / ATCC BAA-1182): 13 reactions and 26 genes.
The model assigns no subsystems; reactions are grouped by the KEGG pathway of their KEGG reaction, so a group may be only a fragment of its pathway. Arrows are two-way because the pipeline did not curate directions.

- (6R)-5,10-methylenetetrahydrofolate + H2O + glycine <-> L-serine + (6S)-5,6,7,8-tetrahydrofolate in the intracellular. 5,10-Methylenetetrahydrofolate:glycine hydroxymethyltransferase (EC 2.1.2.1), encoded by BBta_4649 or BBta_5449 or MetaCyc_GJBR_4445_MONOMER. KEGG R00945.
- H2O + gamma-Glutamyl-beta-cyanoalanine <-> H(+) + 3-cyano-L-alaninate + L-glutamate in the intracellular. (5-Glutamyl)-peptide:amino-acid 5-glutamyltransferase (EC 2.3.2.2), encoded by BBta_0321 or BBta_2197 or BBta_2852 or BBta_6509 or BBta_6704 or BBta_7627. KEGG R03970.
- H2O + gamma-glutamyl-beta-aminopropiononitrile <-> β-aminopropionitrile + L-glutamate in the intracellular. gamma-Glutamyl-beta-aminopropiononitrile amidohydrolase (EC 2.3.2.2), encoded by BBta_0321 or BBta_2197 or BBta_2852 or BBta_6509 or BBta_6704 or BBta_7627. KEGG R03971.
- H2O + linamarin <-> beta-D-glucose + 2-hydroxy-2-methylpropanenitrile in the intracellular. RXN-5341.c (EC 3.2.1.21), encoded by BBta_4086 or BBta_6477 or MetaCyc_GJBR_3905_MONOMER or MetaCyc_GJBR_6211_MONOMER. KEGG R10040.
- beta-D-glucose + (2R)-2-hydroxy-2-methylbutanenitrile <-> lotaustralin + H2O in the intracellular. RXN-9674.c (EC 3.2.1.21), encoded by BBta_4086 or BBta_6477 or MetaCyc_GJBR_3905_MONOMER or MetaCyc_GJBR_6211_MONOMER. KEGG R10039.
- H2O + dhurrin <-> beta-D-glucose + (S)-4-hydroxymandelonitrile in the intracellular. RXN-9588.c (EC 3.2.1.-, 3.2.1.21), encoded by BBta_4086 or BBta_6477. KEGG R10035.
- H2O + (R)-amygdalin <-> (R)-prunasin + D-glucopyranose in the intracellular. amygdalin beta-glucosidase (EC 3.2.1.117, 3.2.1.21), encoded by BBta_4086 or BBta_6477. KEGG R02985.
- H2O + (R)-prunasin <-> mandelonitrile + D-glucopyranose in the intracellular. (R)-Prunasin beta-D-glucohydrolase (EC 3.2.1.118, 3.2.1.21), encoded by BBta_4086 or BBta_6477. KEGG R02558.
- H2O + hydrogen cyanide <-> formamide in the intracellular. D-Mannitol:NAD+ 2-oxidoreductase (EC 4.2.1.66), encoded by MetaCyc_GJBR_3051_MONOMER. KEGG R01408.
- formamide + H2O <-> NH4(+) + formate in the intracellular. Formamide amidohydrolase (EC 3.5.1.49), encoded by BBta_0659 or MetaCyc_GJBR_3050_MONOMER or MetaCyc_GJBR_4407_MONOMER or MetaCyc_GJBR_5721_MONOMER or MetaCyc_GJBR_629_MONOMER. KEGG R00524.
- H(+) + diphosphate(3-) + AMP + L-asparagine zwitterion <-> NH4(+) + ATP + L-aspartate(1-) in the intracellular. L-aspartate:ammonia ligase (AMP-forming) (EC 6.3.1.1, 6.3.5.4), encoded by BBta_3705 or BBta_5624 or BBta_7206 or MetaCyc_GJBR_3529_MONOMER or MetaCyc_GJBR_5379_MONOMER or MetaCyc_GJBR_6919_MONOMER. KEGG R00483.
- NH4(+) + L-aspartate(1-) <-> L-asparagine zwitterion + H2O in the intracellular. L-Asparagine amidohydrolase (EC 3.5.1.1, 3.5.1.38, 3.5.5.4), encoded by BBta_3705 or BBta_5624 or BBta_7206. KEGG R00485.
- H2O + phenylacetonitrile <-> (Z)-phenylacetaldoxime in the intracellular. (Z)-phenylacetaldehyde-oxime hydro-lyase (EC 4.99.1.7), encoded by MetaCyc_GJBR_4560_MONOMER. KEGG R07638.

Genes: BBta_4649, BBta_5449, MetaCyc_GJBR_4445_MONOMER, BBta_0321, BBta_2197, BBta_2852, BBta_6509, BBta_6704, BBta_7627, BBta_4086, BBta_6477, MetaCyc_GJBR_3905_MONOMER, MetaCyc_GJBR_6211_MONOMER, BBta_0659, MetaCyc_GJBR_3050_MONOMER, MetaCyc_GJBR_4407_MONOMER, MetaCyc_GJBR_5721_MONOMER, MetaCyc_GJBR_629_MONOMER, BBta_3705, BBta_5624, BBta_7206, MetaCyc_GJBR_3529_MONOMER, MetaCyc_GJBR_5379_MONOMER, MetaCyc_GJBR_6919_MONOMER, MetaCyc_GJBR_3051_MONOMER, MetaCyc_GJBR_4560_MONOMER

Subsystem: Cyanoamino acid metabolism